Fatty Acid Degradation in Parageobacillus toebii
Subsystem of Parageobacillus_toebii_MAG_01__testmultiplegenomes_RAST_fbamodel_SEED_model (TheMEMOLab/SalmonMicrobialGenomeAtlas_SMGA), a genome-scale metabolic model of Parageobacillus toebii. It holds 11 reactions and 6 genes.
The model file names no subsystems; reactions are grouped by the subsystem or pathway that their identifiers have in BiGG, VMH, KEGG or MetaCyc, so a group may be only a fragment of its pathway.

1. Acetyl-CoA:acetyl-CoA C-acetyltransferase (rxn00178_c0), EC 2.3.1.9
   2 Acetyl-CoA => CoA + Acetoacetyl-CoA  (cytosol_0)
   Genes: Parageobacillus_toebii_MAG_01__testmultiplegenomes.RAST.CDS.2173 or Parageobacillus_toebii_MAG_01__testmultiplegenomes.RAST.CDS.2173

2. (S)-3-Hydroxybutanoyl-CoA:NAD+ oxidoreductase (rxn01451_c0), EC 1.1.1.211, 1.1.1.35
   NAD + (S)-3-Hydroxybutyryl-CoA <=> NADH + H+ + Acetoacetyl-CoA  (cytosol_0)
   Genes: Parageobacillus_toebii_MAG_01__testmultiplegenomes.RAST.CDS.1182 or Parageobacillus_toebii_MAG_01__testmultiplegenomes.RAST.CDS.1473 or Parageobacillus_toebii_MAG_01__testmultiplegenomes.RAST.CDS.523

3. (S)-3-Hydroxybutanoyl-CoA hydro-lyase (rxn02167_c0), EC 4.2.1.-, 4.2.1.17, 4.2.1.55
   (S)-3-Hydroxybutyryl-CoA => H2O + Crotonyl-CoA  (cytosol_0)
   Genes: Parageobacillus_toebii_MAG_01__testmultiplegenomes.RAST.CDS.1473

4. Butanoyl-CoA:oxygen 2-oxidoreductase (rxn00872_c0), EC 1.3.3.6, 1.3.8.1, 1.3.99.-
   Crotonyl-CoA + FADH2 => FAD + H+ + Butyryl-CoA  (cytosol_0)
   Genes: Parageobacillus_toebii_MAG_01__testmultiplegenomes.RAST.CDS.2177 or Parageobacillus_toebii_MAG_01__testmultiplegenomes.RAST.CDS.2326

5. Octanoyl-CoA:oxygen 2-oxidoreductase (rxn02679_c0), EC 1.3.3.6, 1.3.99.-, 1.3.99.13
   FAD + H+ + Octanoyl-CoA <=> FADH2 + (2E)-Octenoyl-CoA  (cytosol_0)
   Genes: Parageobacillus_toebii_MAG_01__testmultiplegenomes.RAST.CDS.2326 or Parageobacillus_toebii_MAG_01__testmultiplegenomes.RAST.CDS.2177

6. Lauroyl-CoA:(acceptor) 2,3-oxidoreductase (rxn02720_c0), EC 1.3.3.6, 1.3.99.-, 1.3.99.13
   FAD + H+ + Lauroyl-CoA <=> FADH2 + (2E)-Dodecenoyl-CoA  (cytosol_0)
   Genes: Parageobacillus_toebii_MAG_01__testmultiplegenomes.RAST.CDS.2326 or Parageobacillus_toebii_MAG_01__testmultiplegenomes.RAST.CDS.2177

7. Decanoyl-CoA:(acceptor) 2,3-oxidoreductase (rxn03253_c0), EC 1.3.3.6, 1.3.99.-, 1.3.99.13
   FAD + H+ + Decanoyl-CoA <=> FADH2 + (2E)-Decenoyl-CoA  (cytosol_0)
   Genes: Parageobacillus_toebii_MAG_01__testmultiplegenomes.RAST.CDS.2326 or Parageobacillus_toebii_MAG_01__testmultiplegenomes.RAST.CDS.2177

8. Glutaryl-CoA:(acceptor) 2,3-oxidoreductase (decarboxylating) (rxn01802_c0), EC 1.3.99.7
   FAD + H+ + Glutaryl-CoA => CO2 + Crotonyl-CoA + FADH2  (cytosol_0)
   Genes: Parageobacillus_toebii_MAG_01__testmultiplegenomes.RAST.CDS.2177 or Parageobacillus_toebii_MAG_01__testmultiplegenomes.RAST.CDS.2326

9. Tetradecanoyl-CoA:(acceptor) 2,3-oxidoreductase (rxn02803_c0), EC 1.3.3.6, 1.3.99.-, 1.3.99.13
   FAD + H+ + Myristoyl-CoA <=> FADH2 + (2E)-Tetradecenoyl-CoA  (cytosol_0)
   Genes: Parageobacillus_toebii_MAG_01__testmultiplegenomes.RAST.CDS.2326 or Parageobacillus_toebii_MAG_01__testmultiplegenomes.RAST.CDS.2177

10. Palmitoyl-CoA:oxygen 2-oxidoreductase (rxn00946_c0), EC 1.3.3.6, 1.3.8.9, 1.3.99.-
   FAD + H+ + Palmitoyl-CoA <=> FADH2 + (2E)-Hexadecenoyl-CoA  (cytosol_0)
   Genes: Parageobacillus_toebii_MAG_01__testmultiplegenomes.RAST.CDS.2177 or Parageobacillus_toebii_MAG_01__testmultiplegenomes.RAST.CDS.2326

11. Hexanoyl-CoA:(acceptor) 2,3-oxidoreductase (rxn03251_c0), EC 1.3.3.6, 1.3.8.1, 1.3.99.-
   FAD + H+ + Hexanoyl-CoA <=> FADH2 + (2E)-Hexenoyl-CoA  (cytosol_0)
   Genes: Parageobacillus_toebii_MAG_01__testmultiplegenomes.RAST.CDS.2326 or Parageobacillus_toebii_MAG_01__testmultiplegenomes.RAST.CDS.2177